De Novo Triacylglycerol Biosynthesis TG(14:0/15:0/20:4(8Z,11Z,14Z,17Z)) (SMP0063973, PW064983)

Organism: Mus musculus
Category: Metabolic

Summary:
A triglyceride (TG, triacylglycerol, TAG, or triacylglyceride) is an ester derived from glycerol and three fatty acids. Triglycerides are the main constituents of body fat in humans and other animals, as well as vegetable fat. They are also present in the blood to enable the bidirectional transference of adipose fat and blood glucose from the liver, and are a major component of human skin oils (Wikipedia). De novo biosynthesis of triglycerides is also known as the phosphatidic acid pathway, and it is mainly associated with the liver and adipose tissue. All membrane-localized enzymes are coloured dark green in the image. First, dihydroxyacetone phosphate (or glycerone phosphate) from glycolysis is used by the cytosolic enzyme glycerol-3-phosphate dehydrogenase [NAD(+)] to synthesize sn-glycerol 3-phosphate. Second, the mitochondrial outer membrane enzyme glycerol-3-phosphate acyltransferase esterifies an acyl-group to the sn-1 position of sn-glycerol 3-phosphate to form 1-acyl-sn-glycerol 3-phosphate (lysophosphatidic acid or LPA). The next three steps are localized to the endoplasmic reticulum membrane. The enzyme 1-acyl-sn-glycerol-3-phosphate acyltransferase converts LPA into phosphatidic acid (1,2-diacyl-sn-glycerol 3-phosphate) by esterifying an acyl-group to the sn-2 position of the glycerol backbone. Next, magnesium-dependent phosphatidate phosphatase catalyzes the conversion of phosphatidic acid into diacylglycerol. Last, the enzyme diacylglycerol O-acyltransferase synthesizes triacylglycerol from diacylglycerol and a fatty acyl-CoA.

Reactions:
1. NADH + Dihydroxyacetone phosphate + Hydrogen Ion => NAD + Glycerol 3-phosphate; catalysed by Glycerol-3-phosphate dehydrogenase [NAD(+)], cytoplasmic (Gpd1)
2. Tetradecanoyl-CoA + Glycerol 3-phosphate => Coenzyme A + LPA(14:0/0:0); catalysed by Glycerol-3-phosphate acyltransferase 1, mitochondrial (Gpam)
3. Transport: LPA(14:0/0:0) [Mitochondrial Outer Membrane] => LPA(14:0/0:0) [Endoplasmic Reticulum Membrane]
4. Pentadecanoyl-CoA + LPA(14:0/0:0) => Coenzyme A + PA(14:0/15:0); catalysed by 1-acyl-sn-glycerol-3-phosphate acyltransferase beta (Agpat2)
5. Water + PA(14:0/15:0) => DG(14:0/15:0/0:0) + Phosphate; catalysed by Phosphatidate phosphatase LPIN1 (Lpin1)
6. DG(14:0/15:0/0:0) + Eicosatetraenoyl-CoA => Coenzyme A + TG(14:0/15:0/20:4(8Z,11Z,14Z,17Z)); catalysed by Diacylglycerol O-acyltransferase 1 (Dgat1)

Linked pathways:
Glycolysis via Dihydroxyacetone phosphate

Proteins:
Diacylglycerol O-acyltransferase 1 (Dgat1, Q9Z2A7); Glycerol-3-phosphate acyltransferase 1, mitochondrial (Gpam, Q61586); Phosphatidate phosphatase LPIN1 (Lpin1, Q91ZP3); 1-acyl-sn-glycerol-3-phosphate acyltransferase beta (Agpat2, Q8K3K7); Glycerol-3-phosphate dehydrogenase [NAD(+)], cytoplasmic (Gpd1, P13707)

Metabolites:
Coenzyme A; DG(14:0/15:0/0:0); Dihydroxyacetone phosphate; Eicosatetraenoyl-CoA; Glycerol 3-phosphate; Hydrogen Ion; LPA(14:0/0:0); NAD; NADH; PA(14:0/15:0); Pentadecanoyl-CoA; Phosphate; TG(14:0/15:0/20:4(8Z,11Z,14Z,17Z)); Tetradecanoyl-CoA; Water